AGORA2 Salmonella enterica subsp enterica serovar Agona str 41 E 09: Terpenoid backbone biosynthesis
Organism: Salmonella enterica subsp enterica serovar Agona str 41 E 09
19 reactions and 18 genes.

1. 1-deoxy-D-xylulose 5-phosphate synthase, EC 4.1.3.37
   Glyceraldehyde 3-phosphate + H+ + Pyruvate → CO2 + 1-deoxy-D-xylulose 5-phosphate  (cytosol)
   Genes: 1265652.3.2610.peg

2. 1-deoxy-D-xylulose reductoisomerase, reversible, EC 1.1.1.267
   1-deoxy-D-xylulose 5-phosphate + H+ + NADPH ⇌ 2-C-methyl-D-erythritol 4-phosphate + NADP+  (cytosol)
   Genes: SA41_RS23115 or WP_000811905.1

3. 2-C-methyl-D-erythritol 4-phosphate cytidylyltransferase, EC 2.7.7.60
   2-C-methyl-D-erythritol 4-phosphate + CTP + H+ → 4-(cytidine 5-diphospho)-2-C-methyl-D-erythritol + Diphosphate  (cytosol)
   Genes: SA41_RS14225 or WP_000741640.1

4. 4-(cytidine 5-diphospho)-2-C-methyl-D-erythritol kinase, EC 2.7.1.148
   4-(cytidine 5-diphospho)-2-C-methyl-D-erythritol + ATP → 2-phospho-4-(cytidine 5-diphospho)-2-C-methyl-D-erythritol + ADP + H+  (cytosol)
   Genes: SA41_RS22565

5. 2-C-methyl-D-erythritol 2,4-cyclodiphosphate synthase, EC 4.6.1.12
   2-phospho-4-(cytidine 5-diphospho)-2-C-methyl-D-erythritol → 2-C-methyl-D-erythritol 2,4-cyclodiphosphate + CMP  (cytosol)
   Genes: SA41_RS14220 or WP_001219244.1

6. 2C-methyl-D-erythritol 2,4 cyclodiphosphate dehydratase, EC 1.17.7.1
   2-C-methyl-D-erythritol 2,4-cyclodiphosphate + NADH → 1-hydroxy-2-methyl-2-(E)-butenyl 4-diphosphate + H2O + NAD+  (cytosol)
   Genes: SA41_RS27020

7. 1-hydroxy-2-methyl-2-(E)-butenyl 4-diphosphate reductase (dmpp), EC 1.17.1.2
   1-hydroxy-2-methyl-2-(E)-butenyl 4-diphosphate + H+ + NADH → Dimethylallyl diphosphate + H2O + NAD+  (cytosol)
   Genes: WP_001166428.1 or SA41_RS16865

8. Dimethylallyl-diphosphate:aspulvinone-E dimethylallyltransferase
   Aspulvinone E + 2 Dimethylallyl diphosphate ⇌ Aspulvinone H + 2 Diphosphate  (cytosol)
   Genes: SA41_RS23730

9. 4-hydroxy-3-methylbut-2-enyl diphosphate reductase (NADP), reversible, EC 1.17.1.2
   1-hydroxy-2-methyl-2-(E)-butenyl 4-diphosphate + H+ + NADPH ⇌ Dimethylallyl diphosphate + H2O + NADP+  (cytosol)
   Genes: WP_001166428.1 or SA41_RS16865

10. dimethylallyl-diphosphate:leachianone-G 2-dimethylallyltransferase
   Dimethylallyl diphosphate + Leachianone G ⇌ Diphosphate + Sophoraflavanone G  (cytosol)
   Genes: SA41_RS19560

11. dimethylallyl-diphosphate:naringenin 8-dimethylallyltransferase
   Dimethylallyl diphosphate + Naringenin ⇌ Flavaprenin + Diphosphate  (cytosol)
   Genes: WP_000139636.1 or SA41_RS15890

12. 1-hydroxy-2-methyl-2-(E)-butenyl 4-diphosphate reductase (ipdp), EC 1.17.1.2
   1-hydroxy-2-methyl-2-(E)-butenyl 4-diphosphate + H+ + NADH → H2O + Isopentenyl diphosphate + NAD+  (cytosol)
   Genes: SA41_RS16865 or WP_001166428.1

13. geranylgeranyltranstransferase, EC 2.5.1.81
   2-trans,6-trans,10-trans-geranylgeranyl diphosphate(3-) + Isopentenyl diphosphate → all-trans-Pentaprenyl diphosphate + Diphosphate  (cytosol)
   Genes: SA41_RS27550 or WP_001047354.1

14. trans-pentaprenyltranstransferase, EC 2.5.1.90
   Isopentenyl diphosphate + all-trans-Pentaprenyl diphosphate → all-trans-Hexaprenyl diphosphate + Diphosphate  (cytosol)
   Genes: WP_001047354.1 or SA41_RS27550

15. trans-hexaprenyltranstransferase, EC 2.5.1.30
   all-trans-Hexaprenyl diphosphate + Isopentenyl diphosphate → all-trans-Heptaprenyl diphosphate + Diphosphate  (cytosol)
   Genes: SA41_RS27550 or WP_001047354.1

16. all-trans-Heptaprenyltransferase, EC 2.5.1.90
   all-trans-Heptaprenyl diphosphate + Isopentenyl diphosphate → all-trans-Octaprenyl diphosphate + Diphosphate  (cytosol)
   Genes: SA41_RS27550 or WP_001047354.1

17. isopentenyl-diphosphateNAD(P)+ oxidoreductase, EC 1.17.1.2
   1-hydroxy-2-methyl-2-(E)-butenyl 4-diphosphate + H+ + NADPH → H2O + Isopentenyl diphosphate + NADP+  (cytosol)
   Genes: WP_001166428.1 or SA41_RS16865

18. S-prenyl-L-cysteine:oxygen oxidoreductase
   H2O + O2 + Prenyl-L-cysteine → L-cysteine + Hydrogen peroxide + Prenal  (cytosol)
   Genes: WP_000051466.1

19. solanesyl-diphosphate:4-hydroxybenzoate nonaprenyltransferase
   4-hydroxybenzoate + all-trans-Nonaprenyl diphosphate; solanesyl diphosphate ⇌ Nonaprenyl-4-hydroxybenzoate + Diphosphate  (cytosol)
   Genes: SA41_RS23730